Fructose and mannose metabolism in an organism or community that the file does not name
Subsystem of 947_or_mb1_mdr_rdr_dp_mb2_lib_bz_fix (JorgeAEP/JorgeEspejel_MasterThesis), a genome-scale metabolic model of an organism or community that the file does not name. It holds 4 reactions and 4 genes.
The model file names no subsystems; reactions are grouped by the subsystem or pathway that their identifiers have in BiGG, VMH, KEGG or MetaCyc, so a group may be only a fragment of its pathway.

reaction | equation | compartment | EC | gene rule | PMID
A6PAG | ATP + D-Galactose -> ADP + H+ + D-Galactose 6-phosphate | cytosol | - | - | -
FBA2: D Fructose 1 phosphate D glyceraldehyde 3 phosphate lyase | D-Fructose 1-phosphate <-> Dihydroxyacetone phosphate + D-Glyceraldehyde | cytosol | 4.1.2.13 | BCAAOG_02918 | -
MAN1PT: Mannose 1 phosphate guanylyltransferase | GTP + H+ + D-Mannose 1-phosphate -> GDP-D-mannose + Diphosphate | cytosol | 2.7.7.13 | BCAAOG_00129 or BCAAOG_02423 | -
SBTD_D2: D sorbitol dehydrogenase  D fructose producing | NAD+ + D-Sorbitol -> D-Fructose + H+ + NADH | cytosol | 1.1.1.14, 1.1.1.15 | BCAAOG_01131 | -

Genes: BCAAOG_02918, BCAAOG_00129, BCAAOG_02423, BCAAOG_01131